One subsystem of Universal-model-MNXref-balanced (pwendering/COMMIT), a genome-scale metabolic model of an organism or community that the file does not name: 4507 reactions (part 7 of 18).
The model file names no subsystems; reactions are grouped by the subsystem or pathway that their identifiers have in BiGG, VMH, KEGG or MetaCyc, so a group may be only a fragment of its pathway.

1320. MNXR105629_e
   Na(+) [cytosol] + L-alanine [cytosol] + glycine [extracellular space] <=> glycine [cytosol] + Na(+) [extracellular space] + L-alanine [extracellular space]

1321. MNXR105630_e
   Na(+) [cytosol] + L-alanine [cytosol] + L-methionine [extracellular space] <=> L-methionine [cytosol] + Na(+) [extracellular space] + L-alanine [extracellular space]

1322. MNXR105631_e
   Na(+) [cytosol] + L-alanine [cytosol] + L-tryptophan [extracellular space] <=> L-tryptophan [cytosol] + Na(+) [extracellular space] + L-alanine [extracellular space]

1323. MNXR105632_e
   Na(+) [cytosol] + L-alanine [cytosol] + L-phenylalanine [extracellular space] <=> L-phenylalanine [cytosol] + Na(+) [extracellular space] + L-alanine [extracellular space]

1324. MNXR105633_e
   Na(+) [cytosol] + L-alanine [cytosol] + L-tyrosine [extracellular space] <=> L-tyrosine [cytosol] + Na(+) [extracellular space] + L-alanine [extracellular space]

1325. MNXR105637_e
   Na(+) [cytosol] + L-alanine [cytosol] + L-homoserine [extracellular space] <=> L-homoserine [cytosol] + Na(+) [extracellular space] + L-alanine [extracellular space]

1326. MNXR105639_e
   Na(+) [cytosol] + L-glutamine [cytosol] + glycine [extracellular space] <=> glycine [cytosol] + Na(+) [extracellular space] + L-glutamine [extracellular space]

1327. MNXR105640_e
   Na(+) [cytosol] + L-glutamine [cytosol] + L-methionine [extracellular space] <=> L-methionine [cytosol] + Na(+) [extracellular space] + L-glutamine [extracellular space]

1328. MNXR105641_e
   Na(+) [cytosol] + L-glutamine [cytosol] + L-tryptophan [extracellular space] <=> L-tryptophan [cytosol] + Na(+) [extracellular space] + L-glutamine [extracellular space]

1329. MNXR105642_e
   Na(+) [cytosol] + L-glutamine [cytosol] + L-phenylalanine [extracellular space] <=> L-phenylalanine [cytosol] + Na(+) [extracellular space] + L-glutamine [extracellular space]

1330. MNXR105643_e
   Na(+) [cytosol] + L-glutamine [cytosol] + L-tyrosine [extracellular space] <=> L-tyrosine [cytosol] + Na(+) [extracellular space] + L-glutamine [extracellular space]

1331. MNXR105647_e
   Na(+) [cytosol] + L-glutamine [cytosol] + L-homoserine [extracellular space] <=> L-homoserine [cytosol] + Na(+) [extracellular space] + L-glutamine [extracellular space]

1332. MNXR105649_e
   Na(+) [cytosol] + L-serine [cytosol] + glycine [extracellular space] <=> glycine [cytosol] + Na(+) [extracellular space] + L-serine [extracellular space]

1333. MNXR105650_e
   Na(+) [cytosol] + L-serine [cytosol] + L-methionine [extracellular space] <=> L-methionine [cytosol] + Na(+) [extracellular space] + L-serine [extracellular space]

1334. MNXR105651_e
   Na(+) [cytosol] + L-serine [cytosol] + L-tryptophan [extracellular space] <=> L-tryptophan [cytosol] + Na(+) [extracellular space] + L-serine [extracellular space]

1335. MNXR105652_e
   Na(+) [cytosol] + L-serine [cytosol] + L-phenylalanine [extracellular space] <=> L-phenylalanine [cytosol] + Na(+) [extracellular space] + L-serine [extracellular space]

1336. MNXR105653_e
   Na(+) [cytosol] + L-serine [cytosol] + L-tyrosine [extracellular space] <=> L-tyrosine [cytosol] + Na(+) [extracellular space] + L-serine [extracellular space]

1337. MNXR105657_e
   Na(+) [cytosol] + L-serine [cytosol] + L-homoserine [extracellular space] <=> L-homoserine [cytosol] + Na(+) [extracellular space] + L-serine [extracellular space]

1338. MNXR105659_e
   Na(+) [cytosol] + L-methionine [cytosol] + glycine [extracellular space] <=> glycine [cytosol] + Na(+) [extracellular space] + L-methionine [extracellular space]

1339. MNXR105660_e
   Na(+) [cytosol] + L-methionine [cytosol] + L-alanine [extracellular space] <=> L-alanine [cytosol] + Na(+) [extracellular space] + L-methionine [extracellular space]

1340. MNXR105661_e
   Na(+) [cytosol] + L-methionine [cytosol] + L-glutamine [extracellular space] <=> L-glutamine [cytosol] + Na(+) [extracellular space] + L-methionine [extracellular space]

1341. MNXR105662_e
   Na(+) [cytosol] + L-methionine [cytosol] + L-serine [extracellular space] <=> L-serine [cytosol] + Na(+) [extracellular space] + L-methionine [extracellular space]

1342. MNXR105663_e
   Na(+) [cytosol] + L-methionine [cytosol] + L-tryptophan [extracellular space] <=> L-tryptophan [cytosol] + Na(+) [extracellular space] + L-methionine [extracellular space]

1343. MNXR105664_e
   Na(+) [cytosol] + L-methionine [cytosol] + L-phenylalanine [extracellular space] <=> L-phenylalanine [cytosol] + Na(+) [extracellular space] + L-methionine [extracellular space]

1344. MNXR105665_e
   Na(+) [cytosol] + L-methionine [cytosol] + L-tyrosine [extracellular space] <=> L-tyrosine [cytosol] + Na(+) [extracellular space] + L-methionine [extracellular space]

1345. MNXR105666_e
   Na(+) [cytosol] + L-methionine [cytosol] + L-cysteine [extracellular space] <=> L-cysteine [cytosol] + Na(+) [extracellular space] + L-methionine [extracellular space]

1346. MNXR105672_e
   Na(+) [cytosol] + L-methionine [cytosol] + L-homoserine [extracellular space] <=> L-homoserine [cytosol] + Na(+) [extracellular space] + L-methionine [extracellular space]

1347. MNXR105674_e
   Na(+) [cytosol] + L-tryptophan [cytosol] + glycine [extracellular space] <=> glycine [cytosol] + Na(+) [extracellular space] + L-tryptophan [extracellular space]

1348. MNXR105675_e
   Na(+) [cytosol] + L-tryptophan [cytosol] + L-alanine [extracellular space] <=> L-alanine [cytosol] + Na(+) [extracellular space] + L-tryptophan [extracellular space]

1349. MNXR105676_e
   Na(+) [cytosol] + L-tryptophan [cytosol] + L-glutamine [extracellular space] <=> L-glutamine [cytosol] + Na(+) [extracellular space] + L-tryptophan [extracellular space]

1350. MNXR105677_e
   Na(+) [cytosol] + L-tryptophan [cytosol] + L-serine [extracellular space] <=> L-serine [cytosol] + Na(+) [extracellular space] + L-tryptophan [extracellular space]

1351. MNXR105678_e
   Na(+) [cytosol] + L-tryptophan [cytosol] + L-methionine [extracellular space] <=> L-methionine [cytosol] + Na(+) [extracellular space] + L-tryptophan [extracellular space]

1352. MNXR105679_e
   Na(+) [cytosol] + L-tryptophan [cytosol] + L-phenylalanine [extracellular space] <=> L-phenylalanine [cytosol] + Na(+) [extracellular space] + L-tryptophan [extracellular space]

1353. MNXR105680_e
   Na(+) [cytosol] + L-tryptophan [cytosol] + L-tyrosine [extracellular space] <=> L-tyrosine [cytosol] + Na(+) [extracellular space] + L-tryptophan [extracellular space]

1354. MNXR105681_e
   Na(+) [cytosol] + L-tryptophan [cytosol] + L-cysteine [extracellular space] <=> L-cysteine [cytosol] + Na(+) [extracellular space] + L-tryptophan [extracellular space]

1355. MNXR105687_e
   Na(+) [cytosol] + L-tryptophan [cytosol] + L-homoserine [extracellular space] <=> L-homoserine [cytosol] + Na(+) [extracellular space] + L-tryptophan [extracellular space]

1356. MNXR105689_e
   Na(+) [cytosol] + L-phenylalanine [cytosol] + glycine [extracellular space] <=> glycine [cytosol] + Na(+) [extracellular space] + L-phenylalanine [extracellular space]

1357. MNXR105690_e
   Na(+) [cytosol] + L-phenylalanine [cytosol] + L-alanine [extracellular space] <=> L-alanine [cytosol] + Na(+) [extracellular space] + L-phenylalanine [extracellular space]

1358. MNXR105691_e
   Na(+) [cytosol] + L-phenylalanine [cytosol] + L-glutamine [extracellular space] <=> L-glutamine [cytosol] + Na(+) [extracellular space] + L-phenylalanine [extracellular space]

1359. MNXR105692_e
   Na(+) [cytosol] + L-phenylalanine [cytosol] + L-serine [extracellular space] <=> L-serine [cytosol] + Na(+) [extracellular space] + L-phenylalanine [extracellular space]

1360. MNXR105693_e
   Na(+) [cytosol] + L-phenylalanine [cytosol] + L-methionine [extracellular space] <=> L-methionine [cytosol] + Na(+) [extracellular space] + L-phenylalanine [extracellular space]

1361. MNXR105694_e
   Na(+) [cytosol] + L-phenylalanine [cytosol] + L-tryptophan [extracellular space] <=> L-tryptophan [cytosol] + Na(+) [extracellular space] + L-phenylalanine [extracellular space]

1362. MNXR105695_e
   Na(+) [cytosol] + L-phenylalanine [cytosol] + L-tyrosine [extracellular space] <=> L-tyrosine [cytosol] + Na(+) [extracellular space] + L-phenylalanine [extracellular space]

1363. MNXR105696_e
   Na(+) [cytosol] + L-phenylalanine [cytosol] + L-cysteine [extracellular space] <=> L-cysteine [cytosol] + Na(+) [extracellular space] + L-phenylalanine [extracellular space]

1364. MNXR105702_e
   Na(+) [cytosol] + L-phenylalanine [cytosol] + L-homoserine [extracellular space] <=> L-homoserine [cytosol] + Na(+) [extracellular space] + L-phenylalanine [extracellular space]

1365. MNXR105704_e
   Na(+) [cytosol] + L-tyrosine [cytosol] + glycine [extracellular space] <=> glycine [cytosol] + Na(+) [extracellular space] + L-tyrosine [extracellular space]

1366. MNXR105705_e
   Na(+) [cytosol] + L-tyrosine [cytosol] + L-alanine [extracellular space] <=> L-alanine [cytosol] + Na(+) [extracellular space] + L-tyrosine [extracellular space]

1367. MNXR105706_e
   Na(+) [cytosol] + L-tyrosine [cytosol] + L-glutamine [extracellular space] <=> L-glutamine [cytosol] + Na(+) [extracellular space] + L-tyrosine [extracellular space]

1368. MNXR105707_e
   Na(+) [cytosol] + L-tyrosine [cytosol] + L-serine [extracellular space] <=> L-serine [cytosol] + Na(+) [extracellular space] + L-tyrosine [extracellular space]

1369. MNXR105708_e
   Na(+) [cytosol] + L-tyrosine [cytosol] + L-methionine [extracellular space] <=> L-methionine [cytosol] + Na(+) [extracellular space] + L-tyrosine [extracellular space]

1370. MNXR105709_e
   Na(+) [cytosol] + L-tyrosine [cytosol] + L-tryptophan [extracellular space] <=> L-tryptophan [cytosol] + Na(+) [extracellular space] + L-tyrosine [extracellular space]

1371. MNXR105710_e
   Na(+) [cytosol] + L-tyrosine [cytosol] + L-phenylalanine [extracellular space] <=> L-phenylalanine [cytosol] + Na(+) [extracellular space] + L-tyrosine [extracellular space]

1372. MNXR105711_e
   Na(+) [cytosol] + L-tyrosine [cytosol] + L-cysteine [extracellular space] <=> L-cysteine [cytosol] + Na(+) [extracellular space] + L-tyrosine [extracellular space]

1373. MNXR105717_e
   Na(+) [cytosol] + L-tyrosine [cytosol] + L-homoserine [extracellular space] <=> L-homoserine [cytosol] + Na(+) [extracellular space] + L-tyrosine [extracellular space]

1374. MNXR105719_e
   Na(+) [cytosol] + L-cysteine [cytosol] + glycine [extracellular space] <=> glycine [cytosol] + Na(+) [extracellular space] + L-cysteine [extracellular space]

1375. MNXR105720_e
   Na(+) [cytosol] + L-cysteine [cytosol] + L-methionine [extracellular space] <=> L-methionine [cytosol] + Na(+) [extracellular space] + L-cysteine [extracellular space]

1376. MNXR105721_e
   Na(+) [cytosol] + L-cysteine [cytosol] + L-tryptophan [extracellular space] <=> L-tryptophan [cytosol] + Na(+) [extracellular space] + L-cysteine [extracellular space]

1377. MNXR105722_e
   Na(+) [cytosol] + L-cysteine [cytosol] + L-phenylalanine [extracellular space] <=> L-phenylalanine [cytosol] + Na(+) [extracellular space] + L-cysteine [extracellular space]

1378. MNXR105723_e
   Na(+) [cytosol] + L-cysteine [cytosol] + L-tyrosine [extracellular space] <=> L-tyrosine [cytosol] + Na(+) [extracellular space] + L-cysteine [extracellular space]

1379. MNXR105727_e
   Na(+) [cytosol] + L-cysteine [cytosol] + L-homoserine [extracellular space] <=> L-homoserine [cytosol] + Na(+) [extracellular space] + L-cysteine [extracellular space]

1380. MNXR105794_e
   Na(+) [cytosol] + L-homoserine [cytosol] + glycine [extracellular space] <=> glycine [cytosol] + Na(+) [extracellular space] + L-homoserine [extracellular space]

1381. MNXR105795_e
   Na(+) [cytosol] + L-homoserine [cytosol] + L-alanine [extracellular space] <=> L-alanine [cytosol] + Na(+) [extracellular space] + L-homoserine [extracellular space]

1382. MNXR105796_e
   Na(+) [cytosol] + L-homoserine [cytosol] + L-glutamine [extracellular space] <=> L-glutamine [cytosol] + Na(+) [extracellular space] + L-homoserine [extracellular space]

1383. MNXR105797_e
   Na(+) [cytosol] + L-homoserine [cytosol] + L-serine [extracellular space] <=> L-serine [cytosol] + Na(+) [extracellular space] + L-homoserine [extracellular space]

1384. MNXR105798_e
   Na(+) [cytosol] + L-homoserine [cytosol] + L-methionine [extracellular space] <=> L-methionine [cytosol] + Na(+) [extracellular space] + L-homoserine [extracellular space]

1385. MNXR105799_e
   Na(+) [cytosol] + L-homoserine [cytosol] + L-tryptophan [extracellular space] <=> L-tryptophan [cytosol] + Na(+) [extracellular space] + L-homoserine [extracellular space]

1386. MNXR105800_e
   Na(+) [cytosol] + L-homoserine [cytosol] + L-phenylalanine [extracellular space] <=> L-phenylalanine [cytosol] + Na(+) [extracellular space] + L-homoserine [extracellular space]

1387. MNXR105801_e
   Na(+) [cytosol] + L-homoserine [cytosol] + L-tyrosine [extracellular space] <=> L-tyrosine [cytosol] + Na(+) [extracellular space] + L-homoserine [extracellular space]

1388. MNXR105802_e
   Na(+) [cytosol] + L-homoserine [cytosol] + L-cysteine [extracellular space] <=> L-cysteine [cytosol] + Na(+) [extracellular space] + L-homoserine [extracellular space]

1389. MNXR105824_e
   Na(+) [cytosol] + glycine [cytosol] + L-lysine [extracellular space] <=> L-lysine [cytosol] + Na(+) [extracellular space] + glycine [extracellular space]

1390. MNXR105825_e
   Na(+) [cytosol] + glycine [cytosol] + L-arginine [extracellular space] <=> L-arginine [cytosol] + Na(+) [extracellular space] + glycine [extracellular space]

1391. MNXR105826_e
   Na(+) [cytosol] + glycine [cytosol] + L-ornithine [extracellular space] <=> L-ornithine [cytosol] + Na(+) [extracellular space] + glycine [extracellular space]

1392. MNXR105829_e
   Na(+) [cytosol] + L-alanine [cytosol] + L-lysine [extracellular space] <=> L-lysine [cytosol] + Na(+) [extracellular space] + L-alanine [extracellular space]

1393. MNXR105830_e
   Na(+) [cytosol] + L-alanine [cytosol] + L-arginine [extracellular space] <=> L-arginine [cytosol] + Na(+) [extracellular space] + L-alanine [extracellular space]

1394. MNXR105831_e
   Na(+) [cytosol] + L-alanine [cytosol] + L-ornithine [extracellular space] <=> L-ornithine [cytosol] + Na(+) [extracellular space] + L-alanine [extracellular space]

1395. MNXR105834_e
   Na(+) [cytosol] + L-glutamine [cytosol] + L-lysine [extracellular space] <=> L-lysine [cytosol] + Na(+) [extracellular space] + L-glutamine [extracellular space]

1396. MNXR105835_e
   Na(+) [cytosol] + L-glutamine [cytosol] + L-arginine [extracellular space] <=> L-arginine [cytosol] + Na(+) [extracellular space] + L-glutamine [extracellular space]

1397. MNXR105836_e
   Na(+) [cytosol] + L-glutamine [cytosol] + L-ornithine [extracellular space] <=> L-ornithine [cytosol] + Na(+) [extracellular space] + L-glutamine [extracellular space]

1398. MNXR105839_e
   Na(+) [cytosol] + L-serine [cytosol] + L-arginine [extracellular space] <=> L-arginine [cytosol] + Na(+) [extracellular space] + L-serine [extracellular space]

1399. MNXR105840_e
   Na(+) [cytosol] + L-serine [cytosol] + L-ornithine [extracellular space] <=> L-ornithine [cytosol] + Na(+) [extracellular space] + L-serine [extracellular space]

1400. MNXR105843_e
   Na(+) [cytosol] + L-methionine [cytosol] + L-lysine [extracellular space] <=> L-lysine [cytosol] + Na(+) [extracellular space] + L-methionine [extracellular space]

1401. MNXR105844_e
   Na(+) [cytosol] + L-methionine [cytosol] + L-arginine [extracellular space] <=> L-arginine [cytosol] + Na(+) [extracellular space] + L-methionine [extracellular space]

1402. MNXR105845_e
   Na(+) [cytosol] + L-methionine [cytosol] + L-ornithine [extracellular space] <=> L-ornithine [cytosol] + Na(+) [extracellular space] + L-methionine [extracellular space]

1403. MNXR105848_e
   Na(+) [cytosol] + L-tryptophan [cytosol] + L-lysine [extracellular space] <=> L-lysine [cytosol] + Na(+) [extracellular space] + L-tryptophan [extracellular space]

1404. MNXR105849_e
   Na(+) [cytosol] + L-tryptophan [cytosol] + L-arginine [extracellular space] <=> L-arginine [cytosol] + Na(+) [extracellular space] + L-tryptophan [extracellular space]

1405. MNXR105850_e
   Na(+) [cytosol] + L-tryptophan [cytosol] + L-ornithine [extracellular space] <=> L-ornithine [cytosol] + Na(+) [extracellular space] + L-tryptophan [extracellular space]

1406. MNXR105853_e
   Na(+) [cytosol] + L-phenylalanine [cytosol] + L-lysine [extracellular space] <=> L-lysine [cytosol] + Na(+) [extracellular space] + L-phenylalanine [extracellular space]

1407. MNXR105854_e
   Na(+) [cytosol] + L-phenylalanine [cytosol] + L-arginine [extracellular space] <=> L-arginine [cytosol] + Na(+) [extracellular space] + L-phenylalanine [extracellular space]

1408. MNXR105855_e
   Na(+) [cytosol] + L-phenylalanine [cytosol] + L-ornithine [extracellular space] <=> L-ornithine [cytosol] + Na(+) [extracellular space] + L-phenylalanine [extracellular space]

1409. MNXR105858_e
   Na(+) [cytosol] + L-tyrosine [cytosol] + L-lysine [extracellular space] <=> L-lysine [cytosol] + Na(+) [extracellular space] + L-tyrosine [extracellular space]

1410. MNXR105859_e
   Na(+) [cytosol] + L-tyrosine [cytosol] + L-arginine [extracellular space] <=> L-arginine [cytosol] + Na(+) [extracellular space] + L-tyrosine [extracellular space]

1411. MNXR105860_e
   Na(+) [cytosol] + L-tyrosine [cytosol] + L-ornithine [extracellular space] <=> L-ornithine [cytosol] + Na(+) [extracellular space] + L-tyrosine [extracellular space]

1412. MNXR105863_e
   Na(+) [cytosol] + L-cysteine [cytosol] + L-lysine [extracellular space] <=> L-lysine [cytosol] + Na(+) [extracellular space] + L-cysteine [extracellular space]

1413. MNXR105864_e
   Na(+) [cytosol] + L-cysteine [cytosol] + L-arginine [extracellular space] <=> L-arginine [cytosol] + Na(+) [extracellular space] + L-cysteine [extracellular space]

1414. MNXR105865_e
   Na(+) [cytosol] + L-cysteine [cytosol] + L-ornithine [extracellular space] <=> L-ornithine [cytosol] + Na(+) [extracellular space] + L-cysteine [extracellular space]

1415. MNXR105893_e
   Na(+) [cytosol] + L-homoserine [cytosol] + L-lysine [extracellular space] <=> L-lysine [cytosol] + Na(+) [extracellular space] + L-homoserine [extracellular space]

1416. MNXR105894_e
   Na(+) [cytosol] + L-homoserine [cytosol] + L-arginine [extracellular space] <=> L-arginine [cytosol] + Na(+) [extracellular space] + L-homoserine [extracellular space]

1417. MNXR105895_e
   Na(+) [cytosol] + L-homoserine [cytosol] + L-ornithine [extracellular space] <=> L-ornithine [cytosol] + Na(+) [extracellular space] + L-homoserine [extracellular space]

1418. MNXR106295_e
   Na(+) [cytosol] + 2'-deoxyuridine [cytosol] <=> Na(+) [extracellular space] + 2'-deoxyuridine [extracellular space]

1419. MNXR106296_e
   Na(+) [cytosol] + 2'-deoxyinosine [cytosol] <=> Na(+) [extracellular space] + 2'-deoxyinosine [extracellular space]

1420. MNXR121131_e
   H(+) [cytosol] + ADP [cytosol] + phosphate [cytosol] + 4 Na(+) [extracellular space] <=> H2O [cytosol] + 4 Na(+) [cytosol] + ATP [cytosol]

1421. MNXR123920_e
   2 Na(+) [cytosol] + L-glutamate [cytosol] <=> 2 Na(+) [extracellular space] + L-glutamate [extracellular space]

1422. MNXR123995_e
   melibiose [cytosol] + Na(+) [cytosol] <=> melibiose [extracellular space] + Na(+) [extracellular space]

1423. MNXR101460_e
   H(+) [cytosol] + melibiose [cytosol] <=> H(+) [extracellular space] + melibiose [extracellular space]

1424. MNXR101461_e
   H(+) [cytosol] + melibiose [extracellular space] <=> melibiose [cytosol] + H(+) [extracellular space]

1425. MNXR101462_e
   melibiose [cytosol] <=> melibiose [extracellular space]

1426. MNXR123996_e
   melibiose [cytosol] + Li(+) [cytosol] <=> melibiose [extracellular space] + Li(+) [extracellular space]

1427. MNXR123973_e
   2 H(+) [cytosol] + Li(+) [extracellular space] <=> Li(+) [cytosol] + 2 H(+) [extracellular space]

1428. MNXR141016_e
   Li(+) [cytosol] + beta-melibiose [cytosol] <=> Li(+) [extracellular space] + beta-melibiose [extracellular space]

1429. MNXR138586_e
   H(+) [cytosol] + ADP [cytosol] + beta-melibiose [cytosol] + phosphate [cytosol] <=> H2O [cytosol] + ATP [cytosol] + beta-melibiose [extracellular space]

1430. MNXR138587_e
   H(+) [cytosol] + beta-melibiose [cytosol] <=> H(+) [extracellular space] + beta-melibiose [extracellular space]

1431. MNXR138588_e
   H(+) [cytosol] + beta-melibiose [extracellular space] <=> beta-melibiose [cytosol] + H(+) [extracellular space]

1432. MNXR138589_e
   beta-melibiose [cytosol] <=> beta-melibiose [extracellular space]

1433. MNXR141015_e
   Na(+) [cytosol] + beta-melibiose [cytosol] <=> Na(+) [extracellular space] + beta-melibiose [extracellular space]

1434. MNXR124002_e
   Na(+) [cytosol] + 2,3-diketogulonate [cytosol] <=> Na(+) [extracellular space] + 2,3-diketogulonate [extracellular space]

1435. MNXR124041_e
   Na(+) [cytosol] + methyl beta-D-galactoside [cytosol] <=> Na(+) [extracellular space] + methyl beta-D-galactoside [extracellular space]

1436. MNXR124373_e
   taurolithocholate sulfate [cytosol] + Na(+) [cytosol] <=> taurolithocholate sulfate [extracellular space] + Na(+) [extracellular space]

1437. MNXR129037_e
   taurolithocholate sulfate [cytosol] + H2O [cytosol] + ATP [cytosol] <=> H(+) [cytosol] + ADP [cytosol] + phosphate [cytosol] + taurolithocholate sulfate [extracellular space]

1438. MNXR129038_e
   taurolithocholate sulfate [cytosol] + H2O [extracellular space] + ATP [extracellular space] <=> H(+) [extracellular space] + taurolithocholate sulfate [extracellular space] + ADP [extracellular space] + phosphate [extracellular space]

1439. MNXR124785_e
   2 Na(+) [cytosol] + biotin [cytosol] <=> 2 Na(+) [extracellular space] + biotin [extracellular space]

1440. MNXR124789_e
   Na(+) [cytosol] + creatine [cytosol] <=> Na(+) [extracellular space] + creatine [extracellular space]

1441. MNXR124830_e
   iodide [cytosol] + 2 Na(+) [cytosol] <=> iodide [extracellular space] + 2 Na(+) [extracellular space]

1442. MNXR124437_e
   iodide [cytosol] <=> iodide [extracellular space]

1443. MNXR124948_e
   iodide [cytosol] + Na(+) [cytosol] <=> iodide [extracellular space] + Na(+) [extracellular space]

1444. MNXR138177_e
   2 iodide [cytosol] + chloride [extracellular space] <=> chloride [cytosol] + 2 iodide [extracellular space]

1445. MNXR96796_e
   H(+) [cytosol] + 2 chloride [extracellular space] <=> 2 chloride [cytosol] + H(+) [extracellular space]

1446. MNXR96797_e
   chloride [cytosol] <=> chloride [extracellular space]

1447. MNXR100574_e
   chloride [cytosol] + hydrogencarbonate [extracellular space] <=> hydrogencarbonate [cytosol] + chloride [extracellular space]

1448. MNXR100930_e
   chloride [cytosol] + K(+) [cytosol] <=> chloride [extracellular space] + K(+) [extracellular space]

1449. MNXR104461_e
   2 chloride [cytosol] + sulfate [extracellular space] <=> sulfate [cytosol] + 2 chloride [extracellular space]

1450. MNXR104462_e
   chloride [cytosol] + 2 sulfate [extracellular space] <=> 2 sulfate [cytosol] + chloride [extracellular space]

1451. MNXR115557_e
   H(+) [cytosol] + chloride [cytosol] + ADP [cytosol] + phosphate [cytosol] <=> H2O [cytosol] + ATP [cytosol] + chloride [extracellular space]

1452. MNXR115577_e
   chloride [cytosol] + H(+) [extracellular space] + ADP [extracellular space] + phosphate [extracellular space] <=> H2O [extracellular space] + ATP [extracellular space] + chloride [extracellular space]

1453. MNXR124875_e
   H(+) [cytosol] + chloride [extracellular space] <=> chloride [cytosol] + H(+) [extracellular space]

1454. MNXR124949_e
   Na(+) [cytosol] + chloride [cytosol] + choline [cytosol] <=> Na(+) [extracellular space] + chloride [extracellular space] + choline [extracellular space]

1455. MNXR124900_e
   L-alanine [cytosol] + L-glutamine [extracellular space] <=> Na(+) [cytosol] + L-glutamine [cytosol] + Na(+) [extracellular space] + L-alanine [extracellular space]

1456. MNXR124910_e
   dopamine [cytosol] + Na(+) [cytosol] <=> dopamine [extracellular space] + Na(+) [extracellular space]

1457. MNXR124950_e
   Na(+) [cytosol] + alpha-D-glucose [cytosol] <=> Na(+) [extracellular space] + alpha-D-glucose [extracellular space]

1458. MNXR124957_e
   Na(+) [cytosol] + (R)-noradrenaline [cytosol] <=> Na(+) [extracellular space] + (R)-noradrenaline [extracellular space]

1459. MNXR124959_e
   Na(+) [cytosol] + serotonin [cytosol] + chloride [cytosol] <=> Na(+) [extracellular space] + serotonin [extracellular space] + chloride [extracellular space]

1460. MNXR124961_e
   Na(+) [cytosol] + glycine [cytosol] + chloride [cytosol] <=> Na(+) [extracellular space] + glycine [extracellular space] + chloride [extracellular space]

1461. MNXR124976_e
   ergothioneine [cytosol] + Na(+) [cytosol] <=> ergothioneine [extracellular space] + Na(+) [extracellular space]

1462. MNXR125084_e
   Na(+) [cytosol] + lysophosphatidylcholine 22:6 [cytosol] <=> Na(+) [extracellular space] + lysophosphatidylcholine 22:6 [extracellular space]

1463. MNXR125386_e
   Na(+) [cytosol] + serotonin [cytosol] <=> Na(+) [extracellular space] + serotonin [extracellular space]

1464. MNXR125789_e
   H(+) [extracellular space] + Na(+) [extracellular space] + ADP [extracellular space] + phosphate [extracellular space] <=> Na(+) [cytosol] + H2O [extracellular space] + ATP [extracellular space]

1465. MNXR126589_e
   Na(+) [cytosol] + malonate [cytosol] <=> Na(+) [extracellular space] + malonate [extracellular space]

1466. MNXR128013_e
   CO2 [cytosol] + biotinyl-L-lysine residue [cytosol] + 5 Na(+) [extracellular space] <=> H(+) [cytosol] + carboxybiotinyl-L-lysine residue [cytosol] + 5 Na(+) [cytosol]

1467. MNXR128014_e
   CO2 [extracellular space] + biotinyl-L-lysine residue [extracellular space] + 5 Na(+) [extracellular space] <=> 5 Na(+) [cytosol] + H(+) [extracellular space] + carboxybiotinyl-L-lysine residue [extracellular space]

1468. MNXR128572_e
   NADH [cytosol] + 2 [2Fe-2S](2+) [cytosol] + Na(+) [extracellular space] <=> H(+) [cytosol] + Na(+) [cytosol] + 2 [2Fe-2S](1+) [cytosol] + NAD(+) [cytosol]

1469. MNXR128573_e
   NADH [extracellular space] + Na(+) [extracellular space] + 2 [2Fe-2S](2+) [extracellular space] <=> Na(+) [cytosol] + H(+) [extracellular space] + 2 [2Fe-2S](1+) [extracellular space] + NAD(+) [extracellular space]

1470. MNXR128706_e
   H(+) [cytosol] + NADH [cytosol] + a ubiquinone [cytosol] + 5 Na(+) [cytosol] <=> a ubiquinol [cytosol] + NAD(+) [cytosol] + 5 Na(+) [extracellular space]

1471. MNXR126466_e
   5 H(+) [cytosol] + 2 a ubiquinol [cytosol] + O2 [cytosol] <=> 2 a ubiquinone [cytosol] + 2 H2O [cytosol] + 5 H(+) [extracellular space]

1472. MNXR127592_e
   4 H(+) [cytosol] + 2 a ubiquinol [cytosol] + O2 [cytosol] <=> 2 a ubiquinone [cytosol] + 2 H2O [cytosol] + 4 H(+) [extracellular space]

1473. MNXR134810_e
   H(+) [cytosol] + (S)-malate [cytosol] + Na(+) [extracellular space] + (R)-lactate [extracellular space] <=> Na(+) [cytosol] + (R)-lactate [cytosol] + H(+) [extracellular space] + (S)-malate [extracellular space]

1474. MNXR135979_e
   Na(+) [cytosol] + propanoate [cytosol] <=> Na(+) [extracellular space] + propanoate [extracellular space]

1475. MNXR136504_e
   2 H(+) [cytosol] + (S)-malate [cytosol] + Na(+) [extracellular space] + lactate [extracellular space] <=> Na(+) [cytosol] + lactate [cytosol] + 2 H(+) [extracellular space] + (S)-malate [extracellular space]

1476. MNXR137699_e
   ubiquinol-8 [cytosol] + NAD(+) [cytosol] + 2 Na(+) [extracellular space] <=> H(+) [cytosol] + NADH [cytosol] + ubiquinone-8 [cytosol] + 2 Na(+) [cytosol]

1477. MNXR138071_e
   L-ascorbate [cytosol] + Na(+) [cytosol] <=> L-ascorbate [extracellular space] + Na(+) [extracellular space]

1478. MNXR138069_e
   phosphoenolpyruvate [cytosol] + L-ascorbate [extracellular space] <=> pyruvate [cytosol] + L-ascorbate 6-phosphate [cytosol]

1479. MNXR104266_e
   pyruvate [cytosol] + salicin-6-phosphate [cytosol] <=> phosphoenolpyruvate [cytosol] + salicin [extracellular space]

1480. MNXR104264_e
   salicin [cytosol] <=> salicin [extracellular space]

1481. MNXR123955_e
   H(+) [cytosol] + salicin [cytosol] <=> H(+) [extracellular space] + salicin [extracellular space]

1482. MNXR104643_e
   sucrose 6(F)-phosphate [cytosol] + pyruvate [cytosol] <=> phosphoenolpyruvate [cytosol] + sucrose [extracellular space]

1483. MNXR104639_e
   H2O [cytosol] + ATP [cytosol] + sucrose [extracellular space] <=> H(+) [cytosol] + sucrose [cytosol] + ADP [cytosol] + phosphate [cytosol]

1484. MNXR104640_e
   H(+) [cytosol] + sucrose [cytosol] <=> H(+) [extracellular space] + sucrose [extracellular space]

1485. MNXR104641_e
   sucrose [cytosol] <=> sucrose [extracellular space]

1486. MNXR104711_e
   D-Tagatose-1-phosphate [cytosol] + pyruvate [cytosol] <=> phosphoenolpyruvate [cytosol] + keto-D-tagatose [extracellular space]

1487. MNXR134968_e
   pyruvate [cytosol] + 6-phospho-beta-D-glucosyl-(1->4)-beta-D-glucose [cytosol] <=> phosphoenolpyruvate [cytosol] + D-cellobiose [extracellular space]

1488. MNXR128940_e
   N(pros)-phospho-L-histidine residue [cytosol] + D-cellobiose [extracellular space] <=> 6-phospho-beta-D-glucosyl-(1->4)-D-glucose [cytosol] + L-histidine residue [cytosol]

1489. MNXR128941_e
   N(pros)-phospho-L-histidine residue [extracellular space] + D-cellobiose [extracellular space] <=> 6-phospho-beta-D-glucosyl-(1->4)-D-glucose [cytosol] + L-histidine residue [extracellular space]

1490. MNXR141354_e
   N(pros)-phospho-L-histidine residue [extracellular space] + L-ascorbate [extracellular space] <=> L-ascorbate 6-phosphate [cytosol] + L-histidine residue [extracellular space]

1491. MNXR141353_e
   N(pros)-phospho-L-histidine residue [cytosol] + L-ascorbate [extracellular space] <=> L-ascorbate 6-phosphate [cytosol] + L-histidine residue [cytosol]

1492. MNXR137110_e
   H(+) [cytosol] + D-cellobiose [cytosol] <=> H(+) [extracellular space] + D-cellobiose [extracellular space]

1493. MNXR104707_e
   keto-D-tagatose [cytosol] <=> keto-D-tagatose [extracellular space]

1494. MNXR134982_e
   H(+) [cytosol] + keto-D-tagatose [cytosol] <=> H(+) [extracellular space] + keto-D-tagatose [extracellular space]

1495. MNXR106001_e
   pyruvate [cytosol] + all-trans-retinoate [extracellular space] <=> all-trans-retinoate [cytosol] + pyruvate [extracellular space]

1496. MNXR106002_e
   pyruvate [cytosol] + (R)-3-hydroxybutanoate [extracellular space] <=> (R)-3-hydroxybutanoate [cytosol] + pyruvate [extracellular space]

1497. MNXR96249_e
   H(+) [cytosol] + (R)-3-hydroxybutanoate [cytosol] <=> H(+) [extracellular space] + (R)-3-hydroxybutanoate [extracellular space]

1498. MNXR106010_e
   2-oxoglutarate [cytosol] + (R)-3-hydroxybutanoate [extracellular space] <=> (R)-3-hydroxybutanoate [cytosol] + 2-oxoglutarate [extracellular space]

1499. MNXR106009_e
   2-oxoglutarate [cytosol] + all-trans-retinoate [extracellular space] <=> all-trans-retinoate [cytosol] + 2-oxoglutarate [extracellular space]

1500. MNXR106265_e
   H(+) [cytosol] + isocitrate [cytosol] + 2-oxoglutarate [extracellular space] <=> 2-oxoglutarate [cytosol] + H(+) [extracellular space] + isocitrate [extracellular space]

1501. MNXR106292_e
   2-oxoglutarate [cytosol] + phosphate [extracellular space] <=> phosphate [cytosol] + 2-oxoglutarate [extracellular space]

1502. MNXR106328_e
   2-oxoglutarate [cytosol] + glutathione [extracellular space] <=> glutathione [cytosol] + 2-oxoglutarate [extracellular space]

1503. MNXR125389_e
   D-threo-isocitrate [cytosol] + 2-oxoglutarate [extracellular space] <=> 2-oxoglutarate [cytosol] + D-threo-isocitrate [extracellular space]

1504. MNXR143454_e
   2-oxoglutarate [cytosol] + (2S)-hydroxybutyrate [extracellular space] <=> (2S)-hydroxybutyrate [cytosol] + 2-oxoglutarate [extracellular space]

1505. MNXR143451_e
   (S)-lactate [cytosol] + (2S)-hydroxybutyrate [extracellular space] <=> (2S)-hydroxybutyrate [cytosol] + (S)-lactate [extracellular space]

1506. MNXR106030_e
   (S)-lactate [cytosol] + all-trans-retinoate [extracellular space] <=> all-trans-retinoate [cytosol] + (S)-lactate [extracellular space]

1507. MNXR106031_e
   (S)-lactate [cytosol] + (R)-3-hydroxybutanoate [extracellular space] <=> (R)-3-hydroxybutanoate [cytosol] + (S)-lactate [extracellular space]

1508. MNXR124981_e
   (S)-lactate [cytosol] + urate [extracellular space] <=> urate [cytosol] + (S)-lactate [extracellular space]

1509. MNXR105145_e
   urate [cytosol] <=> urate [extracellular space]

1510. MNXR105146_e
   H(+) [cytosol] + urate [cytosol] <=> H(+) [extracellular space] + urate [extracellular space]

1511. MNXR105504_e
   H(+) [cytosol] + ADP [cytosol] + phosphate [cytosol] + urate [extracellular space] <=> H2O [cytosol] + ATP [cytosol] + urate [cytosol]

1512. MNXR106017_e
   acetate [cytosol] + (R)-3-hydroxybutanoate [extracellular space] <=> (R)-3-hydroxybutanoate [cytosol] + acetate [extracellular space]

1513. MNXR106016_e
   acetate [cytosol] + all-trans-retinoate [extracellular space] <=> all-trans-retinoate [cytosol] + acetate [extracellular space]

1514. MNXR103426_e
   all-trans-retinoate [cytosol] <=> all-trans-retinoate [extracellular space]

1515. MNXR106021_e
   formate [cytosol] + all-trans-retinoate [extracellular space] <=> all-trans-retinoate [cytosol] + formate [extracellular space]

1516. MNXR106022_e
   formate [cytosol] + (R)-3-hydroxybutanoate [extracellular space] <=> (R)-3-hydroxybutanoate [cytosol] + formate [extracellular space]

1517. MNXR126368_e
   2 H(+) [cytosol] + ubiquinone-8 [extracellular space] + formate [extracellular space] <=> 2 H(+) [extracellular space] + CO2 [extracellular space] + ubiquinol-8 [extracellular space]

1518. MNXR137602_e
   CO2 [cytosol] + ubiquinol-8 [cytosol] <=> ubiquinone-8 [cytosol] + H(+) [extracellular space] + formate [extracellular space]

1519. MNXR137603_e
   CO2 [cytosol] + menaquinol-8 [cytosol] <=> menaquinone-8 [cytosol] + H(+) [extracellular space] + formate [extracellular space]

1520. MNXR102004_e
   menaquinol-8 [cytosol] + 2 nitric oxide [extracellular space] <=> menaquinone-8 [cytosol] + H2O [extracellular space] + nitrous oxide [extracellular space]

1521. MNXR102414_e
   menaquinone-8 [cytosol] + p-hydroxybenzyl alcohol [extracellular space] <=> menaquinol-8 [cytosol] + 4-hydroxybenzaldehyde [extracellular space]

1522. MNXR104779_e
   menaquinol-8 [cytosol] + tetrathionate [extracellular space] <=> menaquinone-8 [cytosol] + 2 thiosulfate [extracellular space]

1523. MNXR99710_e
   thiosulfate [cytosol] + fumarate [extracellular space] <=> fumarate [cytosol] + thiosulfate [extracellular space]

1524. MNXR101357_e
   thiosulfate [cytosol] + (S)-malate [extracellular space] <=> (S)-malate [cytosol] + thiosulfate [extracellular space]

1525. MNXR104781_e
   ubiquinol-8 [cytosol] + tetrathionate [extracellular space] <=> ubiquinone-8 [cytosol] + 2 thiosulfate [extracellular space]

1526. MNXR104964_e
   H(+) [cytosol] + thiosulfate [cytosol] + ADP [cytosol] + phosphate [cytosol] <=> H2O [cytosol] + ATP [cytosol] + thiosulfate [extracellular space]

1527. MNXR104966_e
   thiosulfate [cytosol] <=> thiosulfate [extracellular space]

1528. MNXR104968_e
   thiosulfate [cytosol] + H(+) [extracellular space] + ADP [extracellular space] + phosphate [extracellular space] <=> H2O [extracellular space] + ATP [extracellular space] + thiosulfate [extracellular space]

1529. MNXR104973_e
   menaquinol-8 [cytosol] + trithionate [extracellular space] <=> H(+) [cytosol] + menaquinone-8 [cytosol] + sulfite [extracellular space] + thiosulfate [extracellular space]

1530. MNXR104974_e
   ubiquinol-8 [cytosol] + trithionate [extracellular space] <=> H(+) [cytosol] + ubiquinone-8 [cytosol] + sulfite [extracellular space] + thiosulfate [extracellular space]

1531. MNXR105399_e
   sulfite [cytosol] + Malonate; propanedioate [extracellular space] <=> Malonate; propanedioate [cytosol] + sulfite [extracellular space]

1532. MNXR105397_e
   Malonate; propanedioate [cytosol] + phosphate [extracellular space] <=> phosphate [cytosol] + Malonate; propanedioate [extracellular space]

1533. MNXR105398_e
   Malonate; propanedioate [cytosol] + sulfate [extracellular space] <=> sulfate [cytosol] + Malonate; propanedioate [extracellular space]

1534. MNXR99709_e
   sulfate [cytosol] + fumarate [extracellular space] <=> fumarate [cytosol] + sulfate [extracellular space]

1535. MNXR101349_e
   sulfate [cytosol] + (S)-malate [extracellular space] <=> (S)-malate [cytosol] + sulfate [extracellular space]

1536. MNXR104463_e
   sulfate [cytosol] + 2 hydrogencarbonate [extracellular space] <=> 2 hydrogencarbonate [cytosol] + sulfate [extracellular space]

Subsystem: Transport